SRR9206312.asm1 (Gibbons-Lab/2021_microbiome_course_data): Fatty Acid Degradation
Organism: an organism or community that the file does not name
6 reactions and 6 genes.
The model file names no subsystems; reactions are grouped by the subsystem or pathway that their identifiers have in BiGG, VMH, KEGG or MetaCyc, so a group may be only a fragment of its pathway.

reaction | equation | compartment | EC | gene rule | PMID
Acyl-CoA dehydrogenase (butanoyl-CoA) | Crotonoyl-CoA + H+ + NADH -> Butanoyl-CoA + NAD+ | cytosol | 1.3.1.44, 1.3.1.9, 1.3.99.2 | k141_27_57 | -
Acyl-CoA dehydrogenase (hexanoyl-CoA) | H+ + Trans-Hex-2-enoyl-CoA + NADH <-> Hexanoyl-CoA (n-C6:0CoA) + NAD+ | cytosol | 1.3.1.44 | k141_27_57 | -
Acyl-CoA dehydrogenase (octanoyl-CoA) | NAD+ + Octanoyl-CoA (n-C8:0CoA) <-> H+ + NADH + Trans-Oct-2-enoyl-CoA | cytosol | 1.3.99.3 | k141_27_57 | -
Fatty acid  CoA ligase  tetradecanoate | ATP + CoA + Tetradecanoate (n-C14:0) -> AMP + Diphosphate + Tetradecanoyl-CoA (n-C14:0CoA) | cytosol | - | k141_109_50 or k141_137_23 or k141_137_53 or k141_58_48 | -
Acyl-CoA dehydrogenase (tetradecanoyl-CoA) | NAD+ + Tetradecanoyl-CoA (n-C14:0CoA) <-> H+ + NADH + Trans-Tetradec-2-enoyl-CoA | cytosol | 1.3.99.3 | k141_27_57 | -
HBCH | (S)-3-Hydroxybutanoyl-CoA + 4 H+ -> Crotonyl-CoA + H2O | cytosol | - | k141_96_22 | -